Citrate cycle (TCA cycle) - Acinetobacter sp. NCu2D-2
KEGG pathway aciu00020
Organism: Acinetobacter sp. NCu2D-2 (Prokaryotes > Bacteria > other Gammaproteobacteria > Acinetobacter)
The steps and any description are KEGG's general ones. This genome's genes are matched to them by orthology.
Class: Metabolism > Carbohydrate metabolism

Citrate cycle (TCA cycle, Krebs cycle) (module M00009, complete in this genome)
1) Acetyl-CoA + Oxaloacetate <=> Citrate. Citrate + CoA <=> Acetyl-CoA + H2O + Oxaloacetate (R00351, EC 2.3.3.1). Catalysed by citrate synthase: A3K93_03480.
2) Citrate <=> Isocitrate. Citrate <=> cis-Aconitate + H2O (R01325, EC 4.2.1.3). Catalysed by aconitate hydratase 2 / 2-methylisocitrate dehydratase: A3K93_06595. Then: Isocitrate <=> cis-Aconitate + H2O (R01900, EC 4.2.1.3). Catalysed by aconitate hydratase 2 / 2-methylisocitrate dehydratase: A3K93_06595. Alternatively: Citrate <=> Isocitrate (R01324, EC 4.2.1.3). Catalysed by aconitate hydratase 2 / 2-methylisocitrate dehydratase: A3K93_06595.
3) Isocitrate => 2-Oxoglutarate. Isocitrate + NADP+ <=> Oxalosuccinate + NADPH + H+ (R01899, EC 1.1.1.42). Catalysed by isocitrate dehydrogenase: A3K93_04500. Then: Oxalosuccinate <=> 2-Oxoglutarate + CO2 (R00268, EC 1.1.1.42). Catalysed by isocitrate dehydrogenase: A3K93_04500. Alternatively: Isocitrate + NADP+ <=> 2-Oxoglutarate + CO2 + NADPH + H+ (R00267, EC 1.1.1.42). Catalysed by isocitrate dehydrogenase: A3K93_04500.
4) 2-Oxoglutarate + Enzyme N6-(lipoyl)lysine => [Dihydrolipoyllysine-residue succinyltransferase] S-succinyldihydrolipoyllysine. 2-Oxoglutarate + Thiamin diphosphate <=> 3-Carboxy-1-hydroxypropyl-ThPP + CO2 (R00621, EC 1.2.4.2). Catalysed by 2-oxoglutarate dehydrogenase E1 component: A3K93_03505. Then: 3-Carboxy-1-hydroxypropyl-ThPP + Enzyme N6-(lipoyl)lysine <=> [Dihydrolipoyllysine-residue succinyltransferase] S-succinyldihydrolipoyllysine + Thiamin diphosphate (R03316, EC 1.2.4.2). Catalysed by 2-oxoglutarate dehydrogenase E1 component: A3K93_03505. Alternatively: 2-Oxoglutarate + Enzyme N6-(lipoyl)lysine <=> [Dihydrolipoyllysine-residue succinyltransferase] S-succinyldihydrolipoyllysine + CO2 (R01700, EC 1.2.4.2). Catalysed by 2-oxoglutarate dehydrogenase E1 component: A3K93_03505.
5) [Dihydrolipoyllysine-residue succinyltransferase] S-succinyldihydrolipoyllysine <=> Succinyl-CoA + Enzyme N6-(dihydrolipoyl)lysine. Succinyl-CoA + Enzyme N6-(dihydrolipoyl)lysine <=> CoA + [Dihydrolipoyllysine-residue succinyltransferase] S-succinyldihydrolipoyllysine (R02570, EC 2.3.1.61). Catalysed by 2-oxoglutarate dehydrogenase E2 component (dihydrolipoamide succinyltransferase): A3K93_03510.
6) Enzyme N6-(dihydrolipoyl)lysine <=> Enzyme N6-(lipoyl)lysine. Enzyme N6-(dihydrolipoyl)lysine + NAD+ <=> Enzyme N6-(lipoyl)lysine + NADH + H+ (R07618, EC 1.8.1.4). Catalysed by dihydrolipoyl dehydrogenase: A3K93_10160, A3K93_03515.
7) Succinyl-CoA <=> Succinate. ATP + Succinate + CoA <=> ADP + Orthophosphate + Succinyl-CoA (R00405, EC 6.2.1.5). Catalysed by succinyl-CoA synthetase alpha subunit: A3K93_03525; succinyl-CoA synthetase beta subunit: A3K93_03520. Alternatively: Succinyl-CoA + Acetate <=> Acetyl-CoA + Succinate (R10343, EC 2.8.3.18). Catalysed by succinyl-CoA:acetate CoA-transferase: A3K93_00915.
8) Succinate <=> Fumarate. Quinone + Succinate <=> Hydroquinone + Fumarate (R02164, EC 1.3.5.1). Catalysed by succinate dehydrogenase flavoprotein subunit: A3K93_03495; succinate dehydrogenase iron-sulfur subunit: A3K93_03500; succinate dehydrogenase cytochrome b subunit: A3K93_03485; succinate dehydrogenase membrane anchor subunit: A3K93_03490.
9) Fumarate <=> (S)-Malate. (S)-Malate <=> Fumarate + H2O (R01082, EC 4.2.1.2). Catalysed by fumarate hydratase, class I: A3K93_01655; fumarate hydratase, class II: A3K93_05850.
10) (S)-Malate <=> Oxaloacetate. (S)-Malate + NAD+ <=> Oxaloacetate + NADH + H+ (R00342, EC 1.1.1.37). Catalysed by malate dehydrogenase: A3K93_10235.

Pyruvate oxidation, pyruvate => acetyl-CoA (module M00307, complete in this genome)
1) Pyruvate + Thiamin diphosphate => 2-(alpha-Hydroxyethyl)thiamine diphosphate. Pyruvate + Thiamin diphosphate <=> 2-(alpha-Hydroxyethyl)thiamine diphosphate + CO2 (R00014, EC 1.2.4.1). Catalysed by pyruvate dehydrogenase E1 component: A3K93_00165.
2) 2-(alpha-Hydroxyethyl)thiamine diphosphate + Enzyme N6-(lipoyl)lysine <=> [Dihydrolipoyllysine-residue acetyltransferase] S-acetyldihydrolipoyllysine + Thiamin diphosphate (R03270, EC 1.2.4.1). Catalysed by pyruvate dehydrogenase E1 component: A3K93_00165.
3) [Dihydrolipoyllysine-residue acetyltransferase] S-acetyldihydrolipoyllysine <=> Acetyl-CoA + Enzyme N6-(dihydrolipoyl)lysine. Acetyl-CoA + Enzyme N6-(dihydrolipoyl)lysine <=> CoA + [Dihydrolipoyllysine-residue acetyltransferase] S-acetyldihydrolipoyllysine (R02569, EC 2.3.1.12). Catalysed by pyruvate dehydrogenase E2 component (dihydrolipoyllysine-residue acetyltransferase): A3K93_00170.
Alternative to steps 1-3: Pyruvate => Acetyl-CoA. Pyruvate + CoA + NAD+ <=> Acetyl-CoA + CO2 + NADH + H+ (R00209, EC 1.2.1.104). Catalysed by pyruvate dehydrogenase E1 component: A3K93_00165; dihydrolipoyl dehydrogenase: A3K93_10160, A3K93_03515; pyruvate dehydrogenase E2 component (dihydrolipoyllysine-residue acetyltransferase): A3K93_00170.
4) Enzyme N6-(dihydrolipoyl)lysine <=> Enzyme N6-(lipoyl)lysine. Reaction R07618 (A3K93_10160, A3K93_03515), as in step 6 of module M00009.

Further reactions
Oxaloacetate => Phosphoenolpyruvate. GTP + Oxaloacetate <=> GDP + Phosphoenolpyruvate + CO2 (R00431, EC 4.1.1.32). Catalysed by phosphoenolpyruvate carboxykinase (GTP): A3K93_03610.
Oxaloacetate => Phosphoenolpyruvate. ITP + Oxaloacetate <=> IDP + Phosphoenolpyruvate + CO2 (R00726, EC 4.1.1.32). Catalysed by phosphoenolpyruvate carboxykinase (GTP): A3K93_03610.

Modules complete in this genome
Citrate cycle, first carbon oxidation, oxaloacetate => 2-oxoglutarate (M00010)
Citrate cycle, second carbon oxidation, 2-oxoglutarate => oxaloacetate (M00011)
Gluconeogenesis, oxaloacetate => fructose-6P (M00003)
Citrate cycle (TCA cycle, Krebs cycle) (M00009)
Pyruvate oxidation, pyruvate => acetyl-CoA (M00307)
Methylcitrate cycle (M00982)
